Cardiolipin Biosynthesis CL(13:0/14:0/i-21:0/25:0) (SMP0303855)

Organism: Mus musculus
Category: Metabolite Pathway / Metabolic

Summary:
Cardiolipin (CL) is an important component of the inner mitochondrial membrane where it constitutes about 20% of the total lipid composition. It is essential for the optimal function of numerous enzymes that are involved in mitochondrial energy metabolism (Wikipedia). Cardiolipin biosynthesis occurs mainly in the mitochondria, but there also exists an alternative synthesis route for CDP-diacylglycerol that takes place in the endoplasmic reticulum. This second route may supplement this pathway. All membrane-localized enzymes are coloured dark green in the image. First, dihydroxyacetone phosphate (or glycerone phosphate) from glycolysis is used by the cytosolic enzyme glycerol-3-phosphate dehydrogenase [NAD(+)] to synthesize sn-glycerol 3-phosphate. Second, the mitochondrial outer membrane enzyme glycerol-3-phosphate acyltransferase esterifies an acyl-group to the sn-1 position of sn-glycerol 3-phosphate to form 1-acyl-sn-glycerol 3-phosphate (lysophosphatidic acid or LPA). Third, the enzyme 1-acyl-sn-glycerol-3-phosphate acyltransferase converts LPA into phosphatidic acid (PA or 1,2-diacyl-sn-glycerol 3-phosphate) by esterifying an acyl-group to the sn-2 position of the glycerol backbone. PA is then transferred to the inner mitochondrial membrane to continue cardiolipin synthesis. Fourth, magnesium-dependent phosphatidate cytidylyltransferase catalyzes the conversion of PA into CDP-diacylglycerol. Fifth, CDP-diacylglycerol--glycerol-3-phosphate 3-phosphatidyltransferase synthesizes phosphatidylglycerophosphate (PGP). Sixth, phosphatidylglycerophosphatase and protein-tyrosine phosphatase dephosphorylates PGP to form phosphatidylglycerol (PG). Last, cardiolipin synthase catalyzes the synthesis of cardiolipin by transferring a phosphatidyl group from a second CDP-diacylglycerol to PG. It requires a divalent metal cation cofactor.

References:
PMID 3027100, PMID 3755721, PMID 3015943, PMID 1721057, PMID 16682971, PMID 16141072